palmitate biosynthesis II (type II fatty acid synthase) in an organism or community that the file does not name
Subsystem of MGYG000317366.gff (ParkinsonLab/ChickenGIT_modeling), a genome-scale metabolic model of an organism or community that the file does not name. It holds 84 reactions and 6 genes.

reaction | equation | compartment | EC | gene rule | PMID
Butanoate:CoA ligase (AMP-forming) | ATP + CoA + Butyrate => PPi + H+ + AMP + Butyryl-CoA | cytosol | 6.2.1.3 | - | -
Palmitate:CoA ligase (AMP-forming) | ATP + CoA + Palmitate => PPi + H+ + AMP + Palmitoyl-CoA | cytosol | 6.2.1.3 | - | -
FACOAL140(ISO) | ATP + CoA + fa1 => PPi + AMP + fa1coa | cytosol | 6.2.1.3 | - | -
FACOAL150(anteiso) | ATP + CoA + fa4 => PPi + AMP + fa4coa | cytosol | 6.2.1.3 | - | -
FACOAL150(ISO) | ATP + CoA + fa3 => PPi + AMP + fa3coa | cytosol | 6.2.1.3 | - | -
FACOAL160(ISO) | ATP + CoA + fa6 => PPi + AMP + fa6coa | cytosol | 6.2.1.3 | - | -
FACOAL170(anteiso) | ATP + CoA + fa12 => PPi + AMP + fa12coa | cytosol | 6.2.1.3 | - | -
FACOAL170(ISO) | ATP + CoA + fa11 => PPi + AMP + fa11coa | cytosol | 6.2.1.3 | - | -
Dodecanoyl-[acyl-carrier protein]:malonyl-CoA C-acyltransferase(decarboxylating, oxoacyl- and enoyl-reducing) | H+ + NADH + (2E)-Dodecenoyl-[acp] => NAD + Dodecanoyl-ACP | cytosol | 2.3.1.85, 2.3.1.86 | MGYG000317366_28_10583_11518 or MGYG000317366_28_11744_12394 or MGYG000317366_28_18469_19221 | -
dodecanoyl-[acyl-carrier-protein]:malonyl-[acyl-carrier-protein] C-acyltransferase (decarboxylating) | H+ + Dodecanoyl-ACP + Malonyl-acyl-carrierprotein- => CO2 + 3-oxotetradecanoyl-acp + ACP | cytosol | 2.3.1.179, 2.3.1.41 | MGYG000317366_28_10583_11518 or MGYG000317366_28_11744_12394 or MGYG000317366_28_12685_13908 or MGYG000317366_28_9512_10429 | -
Dodecanoyl-[acyl-carrier-protein] hydrolase | H2O + Dodecanoyl-ACP => H+ + ACP + ddca | cytosol | 3.1.2.21 | MGYG000317366_7_43191_45407 | -
acyl-coenzyme A ligase | ATP + CoA + ddca => PPi + H+ + AMP + Lauroyl-CoA | cytosol | 6.2.1.3 | - | -
(3R)-3-Hydroxybutanoyl-[acyl-carrier-protein] hydro-lyase | (R)-3-Hydroxybutanoyl-[acyl-carrier protein] => H2O + But-2-enoyl-[acyl-carrier protein] | cytosol | 4.2.1.59, 4.2.1.58, 4.2.1.60, 4.2.1.61 | - | -
Butyryl-[acyl-carrier protein]:malonyl-CoA C-acyltransferase(decarboxylating, oxoacyl- and enoyl-reducing) | H+ + NADH + But-2-enoyl-[acyl-carrier protein] => NAD + Butyryl-ACP | cytosol | 2.3.1.85, 2.3.1.86 | MGYG000317366_28_10583_11518 or MGYG000317366_28_11744_12394 or MGYG000317366_28_18469_19221 | -
butyryl-[acyl-carrier protein]:malonyl-[acyl-carrier-protein] C-acyltransferase (decarboxylating) | H+ + Butyryl-ACP + Malonyl-acyl-carrierprotein- => CO2 + 3-Oxohexanoyl-[acp] + ACP | cytosol | 2.3.1.179, 2.3.1.41 | MGYG000317366_28_10583_11518 or MGYG000317366_28_11744_12394 or MGYG000317366_28_12685_13908 or MGYG000317366_28_9512_10429 | -
3-hydroxyacyl-[acyl-carrier-protein] dehydratase (n-C4:0) | (R)-3-Hydroxyacyl-[acyl-carrier protein] <=> H2O + But-2-enoyl-[acyl-carrier protein] | cytosol | 4.2.1.59, 4.2.1.58, 4.2.1.60, 4.2.1.61 | - | -
(3R)-3-Hydroxybutanoyl-[acyl-carrier-protein] hydro-lyase | D-3-Hydroxyhexanoyl-[acp] <=> H2O + (2E)-Hexenoyl-[acp] | cytosol | 2.3.1.85, 2.3.1.86 | MGYG000317366_28_10583_11518 or MGYG000317366_28_11744_12394 | -
Hexanoyl-[acyl-carrier protein]:malonyl-CoA C-acyltransferase(decarboxylating, oxoacyl- and enoyl-reducing) | H+ + NADH + (2E)-Hexenoyl-[acp] => NAD + Hexanoyl-ACP | cytosol | 2.3.1.85, 2.3.1.86 | MGYG000317366_28_10583_11518 or MGYG000317366_28_11744_12394 or MGYG000317366_28_18469_19221 | -
hexanoyl-[acyl-carrier protein]:malonyl-[acyl-carrier-protein] C-acyltransferase (decarboxylating) | H+ + Hexanoyl-ACP + Malonyl-acyl-carrierprotein- => CO2 + 3-oxooctanoyl-acp + ACP | cytosol | 2.3.1.179, 2.3.1.41 | MGYG000317366_28_10583_11518 or MGYG000317366_28_11744_12394 or MGYG000317366_28_12685_13908 or MGYG000317366_28_9512_10429 | -
(3R)-3-Hydroxypalmitoyl-[acyl-carrier-protein] hydro-lyase | R-3-hydroxypalmitoyl-acyl-carrierprotein- <=> H2O + (2E)-Hexadecenoyl-[acp] | cytosol | 2.3.1.85, 2.3.1.86 | MGYG000317366_28_10583_11518 or MGYG000317366_28_11744_12394 | -
Hexadecanoyl-[acyl-carrier protein]:malonyl-CoA C-acyltransferase(decarboxylating, oxoacyl- and enoyl-reducing) | H+ + NADH + (2E)-Hexadecenoyl-[acp] => NAD + hexadecanoyl-acp | cytosol | 2.3.1.85, 2.3.1.86 | MGYG000317366_28_10583_11518 or MGYG000317366_28_11744_12394 or MGYG000317366_28_18469_19221 | -
trans hexadecenoyl-[acp] reductase | H+ + NADH + (2E)-Hexadecenoyl-[acp] => NAD + Palmitoyl-ACP | cytosol | 1.3.1.9 | MGYG000317366_28_18469_19221 | -
3-oxoacyl-[acyl-carrier-protein] synthase (n-C18:0) | H+ + Malonyl-acyl-carrierprotein- + Palmitoyl-ACP => CO2 + ACP + 3-Oxooctadecanoyl-[acyl-carrier protein] | cytosol | 2.3.1.179, 2.3.1.41 | MGYG000317366_28_12685_13908 | -
(3R)-3-Hydroxybutanoyl-[acyl-carrier-protein] hydro-lyase | (R)-3-Hydroxydecanoyl-[acyl-carrier protein] <=> H2O + (2E)-Decenoyl-[acp] | cytosol | 2.3.1.85, 2.3.1.86 | MGYG000317366_28_10583_11518 or MGYG000317366_28_11744_12394 | -
Decanoyl-[acyl-carrier protein]:malonyl-CoA C-acyltransferase(decarboxylating, oxoacyl- and enoyl-reducing) | H+ + NADH + (2E)-Decenoyl-[acp] => NAD + Decanoyl-ACP | cytosol | 2.3.1.85, 2.3.1.86 | MGYG000317366_28_10583_11518 or MGYG000317366_28_11744_12394 or MGYG000317366_28_18469_19221 | -
Decanoyl-[acyl-carrier protein]:malonyl-[acyl-carrier-protein] C-acyltransferase (decarboxylating) | H+ + Decanoyl-ACP + Malonyl-acyl-carrierprotein- => CO2 + 3-oxododecanoyl-acp + ACP | cytosol | 2.3.1.179, 2.3.1.41 | MGYG000317366_28_10583_11518 or MGYG000317366_28_11744_12394 or MGYG000317366_28_12685_13908 or MGYG000317366_28_9512_10429 | -
fatty-acyl-ACP hydrolase | H2O + Decanoyl-ACP => H+ + ACP + Decanoate | cytosol | 3.1.2.14 | - | -
fatty-acid--CoA ligase (decanoate), peroxisomal | ATP + CoA + Decanoate => PPi + H+ + AMP + Decanoyl-CoA | cytosol | 6.2.1.3 | - | -
(3R)-3-Hydroxybutanoyl-[acyl-carrier-protein] hydro-lyase | (R)-3-Hydroxyoctanoyl-[acyl-carrier protein] => H2O + (2E)-Octenoyl-[acp] | cytosol | 2.3.1.85, 2.3.1.86 | MGYG000317366_28_10583_11518 or MGYG000317366_28_11744_12394 | -
Octanoyl-[acyl-carrier protein]:malonyl-CoA C-acyltransferase(decarboxylating, oxoacyl- and enoyl-reducing) | H+ + NADH + (2E)-Octenoyl-[acp] => NAD + Octanoyl-ACP | cytosol | 2.3.1.85, 2.3.1.86 | MGYG000317366_28_10583_11518 or MGYG000317366_28_11744_12394 or MGYG000317366_28_18469_19221 | -
Octanoyl-[acyl-carrier protein]:malonyl-[acyl-carrier-protein] C-acyltransferase (decarboxylating) | H+ + Octanoyl-ACP + Malonyl-acyl-carrierprotein- => CO2 + 3-oxodecanoyl-acp + ACP | cytosol | 2.3.1.179, 2.3.1.41 | MGYG000317366_28_10583_11518 or MGYG000317366_28_11744_12394 or MGYG000317366_28_12685_13908 or MGYG000317366_28_9512_10429 | -
fatty-acyl-ACP hydrolase | H2O + Octanoyl-ACP => H+ + ACP + octanoate | cytosol | 3.1.2.14 | - | -
octanoyl-CoA ligase | ATP + CoA + octanoate => PPi + H+ + AMP + Octanoyl-CoA | cytosol | 6.2.1.3 | - | -
(3R)-3-Hydroxypalmitoyl-[acyl-carrier-protein] hydro-lyase | HMA <=> H2O + (2E)-Tetradecenoyl-[acp] | cytosol | 2.3.1.85, 2.3.1.86 | MGYG000317366_28_10583_11518 or MGYG000317366_28_11744_12394 | -
Tetradecanoyl-[acyl-carrier protein]:malonyl-CoA C-acyltransferase(decarboxylating, oxoacyl- and enoyl-reducing) | H+ + NADH + (2E)-Tetradecenoyl-[acp] => NAD + Myristoyl-ACP | cytosol | 2.3.1.85, 2.3.1.86 | MGYG000317366_28_10583_11518 or MGYG000317366_28_11744_12394 or MGYG000317366_28_18469_19221 | -
Tetradecanoyl-[acyl-carrier protein]:malonyl-[acyl-carrier-protein] C-acyltransferase (decarboxylating) | H+ + Myristoyl-ACP + Malonyl-acyl-carrierprotein- => CO2 + 3-oxohexadecanoyl-acp + ACP | cytosol | 2.3.1.179, 2.3.1.41 | MGYG000317366_28_10583_11518 or MGYG000317366_28_11744_12394 or MGYG000317366_28_12685_13908 or MGYG000317366_28_9512_10429 | -
fatty-acyl-ACP hydrolase | H2O + Myristoyl-ACP => H+ + ACP + Myristic acid | cytosol | 3.1.2.14 | - | -
acyl-coenzyme A ligase | ATP + CoA + Myristic acid => PPi + H+ + AMP + Myristoyl-CoA | cytosol | 6.2.1.3 | - | -
acyl-[acyl-carrier-protein]:NAD+ oxidoreductase | H+ + NADH + trans-2,3-Dehydroacyl-[acyl-carrier protein] => NAD + Acyl-[acyl-carrier protein] | cytosol | 1.3.1.9 | MGYG000317366_28_18469_19221 | -
(3R)-3-Hydroxypalmitoyl-[acyl-carrier protein] hydro-lyase | R-3-hydroxypalmitoyl-acyl-carrierprotein- <=> H2O + 2-Hexadecenoyl-[acyl-carrier protein] | cytosol | 4.2.1.59, 4.2.1.58, 4.2.1.60, 4.2.1.61 | - | -
rxn07579 | H+ + NADH + (2E)-Octadecenoyl-[acp] => NAD + Stearoyl-[acyl-carrier protein] | cytosol | 1.3.1.9 | MGYG000317366_28_18469_19221 | -
RXN-9548 | H2O + Stearoyl-[acyl-carrier protein] => H+ + ACP + ocdca | cytosol | 3.1.2.14 | - | -
acyl-coenzyme A ligase | ATP + CoA + ocdca => PPi + H+ + AMP + strcoa | cytosol | 6.2.1.3 | - | -
3-hydroxyacyl-[acyl-carrier-protein] dehydratase (n-C12:1) | (R)-3-hydroxy-cis-dodec-5-enoyl-[acyl-carrier protein] => H2O + trans-3-cis-5-dodecenoyl-[acyl-carrier protein] | cytosol | 4.2.1.59, 4.2.1.58, 4.2.1.60, 4.2.1.61 | - | -
enoyl-[acyl-carrier-protein] reductase (NADH) (n-C12:1) | H+ + NADH + trans-3-cis-5-dodecenoyl-[acyl-carrier protein] <=> NAD + cis-dodec-5-enoyl-[acyl-carrier protein] | cytosol | 1.3.1.9 | MGYG000317366_28_18469_19221 | -
3-oxoacyl-[acyl-carrier-protein] synthase (n-C14:1) | H+ + Malonyl-acyl-carrierprotein- + cis-dodec-5-enoyl-[acyl-carrier protein] => CO2 + ACP + 3-oxo-cis-myristol-7-eoyl-[acyl-carrier protein] | cytosol | 2.3.1.179, 2.3.1.41 | MGYG000317366_28_12685_13908 | -
3-hydroxyacyl-[acyl-carrier-protein] dehydratase (n-C14:1) | (R)-3-hydroxy-cis-myristol-7-eoyl-[acyl-carrier protein] => H2O + trans-3-cis-7-myristoleoyl-[acyl-carrier protein] | cytosol | 4.2.1.59, 4.2.1.58, 4.2.1.60, 4.2.1.61 | - | -
enoyl-[acyl-carrier-protein] reductase (NADH) (n-C14:1) | H+ + NADH + trans-3-cis-7-myristoleoyl-[acyl-carrier protein] <=> NAD + Tetradecenoyl-ACP | cytosol | 1.3.1.9 | MGYG000317366_28_18469_19221 | -
3-oxoacyl-[acyl-carrier-protein] synthase (n-C16:1) | H+ + Malonyl-acyl-carrierprotein- + Tetradecenoyl-ACP => CO2 + ACP + 3-oxo-cis-palm-9-eoyl-[acyl-carrier protein] | cytosol | 2.3.1.179, 2.3.1.41 | MGYG000317366_28_12685_13908 | -
3-hydroxyacyl-[acyl-carrier-protein] dehydratase (n-C16:1) | (R)-3-hydroxy-cis-palm-9-eoyl-[acyl-carrier protein] => H2O + trans-3-cis-9-palmitoleoyl-[acyl-carrier protein] | cytosol | 4.2.1.59, 4.2.1.58, 4.2.1.60, 4.2.1.61 | - | -
enoyl-[acyl-carrier-protein] reductase (NADH) (n-C16:1) | H+ + NADH + trans-3-cis-9-palmitoleoyl-[acyl-carrier protein] <=> NAD + Hexadecenoyl-ACP | cytosol | 1.3.1.9 | MGYG000317366_28_18469_19221 | -
3-oxoacyl-[acyl-carrier-protein] synthase (n-C18:1) | H+ + Malonyl-acyl-carrierprotein- + Hexadecenoyl-ACP => CO2 + ACP + 3-oxo-cis-vacc-11-enoyl-[acyl-carrier protein] | cytosol | 2.3.1.179, 2.3.1.41 | MGYG000317366_28_12685_13908 | -
3-hydroxyacyl-[acyl-carrier-protein] dehydratase (n-C18:0) | R-3-Hydroxyoctadecanoyl-acyl-carrierprotein- => H2O + trans-octadec-2-enoyl-[acyl-carrier protein] | cytosol | 4.2.1.59, 4.2.1.58, 4.2.1.60, 4.2.1.61 | - | -
3-hydroxyacyl-[acyl-carrier-protein] dehydratase (n-C18:1) | (R)-3-hydroxy-cis-vacc-11-enoyl-[acyl-carrier protein] => H2O + trans-3-cis-11-vacceoyl-[acyl-carrier protein] | cytosol | 4.2.1.59, 4.2.1.58, 4.2.1.60, 4.2.1.61 | - | -
enoyl-[acyl-carrier-protein] reductase (NADH) (n-C18:1) | H+ + NADH + trans-3-cis-11-vacceoyl-[acyl-carrier protein] <=> NAD + Octadecenoyl-ACP | cytosol | 1.3.1.9 | MGYG000317366_28_18469_19221 | -
3-oxoacyl-[acyl-carrier-protein] synthase (n-C12:1) | H+ + Malonyl-acyl-carrierprotein- + cis-dec-3-enoyl-[acyl-carrier protein] => CO2 + ACP + 3-oxo-cis-dodec-5-enoyl-[acyl-carrier protein] | cytosol | 2.3.1.179, 2.3.1.41 | MGYG000317366_28_12685_13908 | -
fatty-acid-CoA ligase (decanoate transport via vectoral Co-A coupling) | ATP [cytosol] + CoA [cytosol] + H+ [extracellular space] + Decanoate [extracellular space] => PPi [cytosol] + 2 H+ [cytosol] + AMP [cytosol] + Decanoyl-CoA [cytosol] | several | 6.2.1.3 | - | -
fatty-acid-CoA ligase (dodecanoate transport via vectoral Co-A coupling) | ATP [cytosol] + CoA [cytosol] + H+ [extracellular space] + ddca [extracellular space] => PPi [cytosol] + 2 H+ [cytosol] + AMP [cytosol] + Lauroyl-CoA [cytosol] | several | 6.2.1.3 | - | -
fatty-acid-CoA ligase (tetradecanoate transport via vectoral Co-A coupling) | ATP [cytosol] + CoA [cytosol] + H+ [extracellular space] + Myristic acid [extracellular space] => PPi [cytosol] + 2 H+ [cytosol] + AMP [cytosol] + Myristoyl-CoA [cytosol] | several | 6.2.1.3 | - | -
fatty-acid-CoA ligase (tetradecenoate transport via vectoral Co-A coupling) | ATP [cytosol] + CoA [cytosol] + H+ [extracellular space] + tetradecenoate [extracellular space] => PPi [cytosol] + H+ [cytosol] + AMP [cytosol] + Tetradecenoyl-CoA [cytosol] | several | 6.2.1.3 | - | -
fatty-acid-CoA ligase (hexadecanoate transport via vectoral Co-A coupling) | ATP [cytosol] + CoA [cytosol] + H+ [extracellular space] + Palmitate [extracellular space] => PPi [cytosol] + 2 H+ [cytosol] + AMP [cytosol] + Palmitoyl-CoA [cytosol] | several | 6.2.1.3 | - | -
fatty-acid-CoA ligase (hexadecenoate transport via vectoral Co-A coupling) | ATP [cytosol] + CoA [cytosol] + H+ [extracellular space] + hexadecenoate [extracellular space] => PPi [cytosol] + H+ [cytosol] + AMP [cytosol] + Hexadecenoyl-CoA [cytosol] | several | 6.2.1.3 | - | -
fatty-acid-CoA ligase (octadecanoate transport via vectoral Co-A coupling) | ATP [cytosol] + CoA [cytosol] + H+ [extracellular space] + ocdca [extracellular space] => PPi [cytosol] + 2 H+ [cytosol] + AMP [cytosol] + strcoa [cytosol] | several | 6.2.1.3 | - | -
fatty-acid-CoA ligase (octadecenoate transport via vectoral Co-A coupling) | ATP [cytosol] + CoA [cytosol] + H+ [extracellular space] + octadecenoate [extracellular space] => PPi [cytosol] + H+ [cytosol] + AMP [cytosol] + Octadecenoyl-CoA [cytosol] | several | 6.2.1.3 | - | -
fatty-acid-CoA ligase (hexanoate transport via vectoral Co-A coupling) | ATP [cytosol] + CoA [cytosol] + H+ [extracellular space] + Hexanoate [extracellular space] => PPi [cytosol] + 2 H+ [cytosol] + AMP [cytosol] + Hexanoyl-CoA [cytosol] | several | 6.2.1.3 | - | -
fatty-acid-CoA ligase (octanoate transport via vectoral Co-A coupling) | ATP [cytosol] + CoA [cytosol] + H+ [extracellular space] + octanoate [extracellular space] => PPi [cytosol] + 2 H+ [cytosol] + AMP [cytosol] + Octanoyl-CoA [cytosol] | several | 6.2.1.3 | - | -
fatty-acid--CoA ligase (octadecynoate) | ATP + CoA + octadecynoate => PPi + AMP + Octadecynoyl-CoA | cytosol | 6.2.1.3 | - | -
fatty-acyl-ACP hydrolase | H2O + Octadecanoyl-ACP => H+ + ACP + ocdca | cytosol | 3.1.2.14 | - | -
fatty-acid--CoA ligase (Iso-C16:1) | ATP + CoA + Fatty acid (Iso-C16:1) <=> PPi + H+ + AMP + Iso-C16:1 CoA | cytosol | 6.2.1.3 | - | -
fatty-acid--CoA ligase (anteiso-C17:1) | ATP + CoA + Fatty acid (Anteiso-C17:1) <=> PPi + H+ + AMP + Anteiso-C17:1 CoA | cytosol | 6.2.1.3 | - | -
fatty-acid--CoA ligase (Iso-C17:1) | ATP + CoA + Fatty acid (Iso-C17:1) <=> PPi + H+ + AMP + Iso-C17:1 CoA | cytosol | 6.2.1.3 | - | -
fatty-acid--CoA ligase (Iso-C14:0) | ATP + CoA + fa1 => PPi + AMP + Iso-C14:0 CoA | cytosol | 6.2.1.3 | - | -
fatty-acid--CoA ligase (anteiso-C15:0) | ATP + CoA + fa4 => PPi + AMP + Anteiso-C15:0 CoA | cytosol | 6.2.1.3 | - | -
fatty-acid--CoA ligase (Iso-C15:0) | ATP + CoA + fa3 => PPi + AMP + Iso-C15:0 CoA | cytosol | 6.2.1.3 | - | -
fatty-acid--CoA ligase (Iso-C16:0) | ATP + CoA + fa6 => PPi + AMP + Iso-C16:0 CoA | cytosol | 6.2.1.3 | - | -
fatty-acid--CoA ligase (Iso-C17:0) | ATP + CoA + fa11 => PPi + AMP + Iso-C17:0 CoA | cytosol | 6.2.1.3 | - | -
acyl coa transferase (c18:1(c9)) | ATP + CoA + Oleate => PPi + H+ + AMP + cis-octadec-9-enoyl-coa | cytosol | 6.2.1.3 | - | -
b-ketoacyl synthetase (Iso-C14:0) | 12 H+ + 8 NADPH + 4 Malonyl-acyl-carrierprotein- + Iso-C6:0 ACP => 4 H2O + 8 NADP + 4 CO2 + 4 ACP + Iso-C14:0 ACP | cytosol | 2.3.1.179, 2.3.1.41 | MGYG000317366_28_12685_13908 | -
b-ketoacyl synthetase (Iso-C15:0) | 12 H+ + 8 NADPH + 4 Malonyl-acyl-carrierprotein- + Iso-C7:0 ACP => 4 H2O + 8 NADP + 4 CO2 + 4 ACP + iso-C15:0 ACP | cytosol | 2.3.1.179, 2.3.1.41 | MGYG000317366_28_12685_13908 | -
b-ketoacyl synthetase (C15:0) | 15 H+ + 10 NADPH + 5 Malonyl-acyl-carrierprotein- + Fatty Acid (n-C5:0 ACP) => 5 H2O + 10 NADP + 5 CO2 + 5 ACP + pentadecanoyl-ACP (n-C15:0ACP) | cytosol | 2.3.1.179, 2.3.1.41 | MGYG000317366_28_12685_13908 | -
b-ketoacyl synthetase (Iso-C16:0) | 15 H+ + 10 NADPH + 5 Malonyl-acyl-carrierprotein- + Iso-C6:0 ACP => 5 H2O + 10 NADP + 5 CO2 + 5 ACP + Iso-C16:0 ACP | cytosol | 2.3.1.179, 2.3.1.41 | MGYG000317366_28_12685_13908 | -
b-ketoacyl synthetase (C17:0) | 18 H+ + 12 NADPH + 6 Malonyl-acyl-carrierprotein- + Fatty Acid (n-C5:0 ACP) => 6 H2O + 12 NADP + 6 CO2 + 6 ACP + heptadecanoyl-ACP (n-C17:0ACP) | cytosol | 2.3.1.179, 2.3.1.41 | MGYG000317366_28_12685_13908 | -
MALONYL-ACPDECARBOX-RXN | H+ + Malonyl-acyl-carrierprotein- => CO2 + Acetyl-ACP | cytosol | 2.3.1.179, 2.3.1.41 | MGYG000317366_28_12685_13908 | -
Acyl-[acyl-carrier-protein]:malonyl-[acyl-carrier-protein] C-acyltransferase (decarboxylating) | H+ + Malonyl-acyl-carrierprotein- + Acetyl-ACP => CO2 + Acetoacetyl-ACP + ACP | cytosol | 2.3.1.179, 2.3.1.41 | MGYG000317366_28_10583_11518 or MGYG000317366_28_11744_12394 or MGYG000317366_28_12685_13908 or MGYG000317366_28_9512_10429 | -

Genes: MGYG000317366_28_10583_11518, MGYG000317366_28_11744_12394, MGYG000317366_28_18469_19221, MGYG000317366_28_12685_13908, MGYG000317366_28_9512_10429, MGYG000317366_7_43191_45407